One subsystem of Path2Models BMID000000140803, a genome-scale metabolic model of Saprospira grandis (strain Lewin): 15 reactions and 13 genes.
The model assigns no subsystems; reactions are grouped by the KEGG pathway of their KEGG reaction, so a group may be only a fragment of its pathway. Arrows are two-way because the pipeline did not curate directions.

- alpha-D-mannose 1-phosphate(2-) ⇌ D-mannopyranose 6-phosphate(2-) in the intracellular. D-mannose 6-phosphate 1,6-phosphomutase (EC 5.4.2.8), encoded by SGRA_3205.
- beta-D-fructofuranose 6-phosphate(2-) ⇌ D-mannopyranose 6-phosphate(2-) in the intracellular. D-mannose-6-phosphate aldose-ketose-isomerase (EC 5.3.1.8), encoded by SGRA_3386.
- H(+) + GDP-4-dehydro-6-deoxy-alpha-D-mannose(2-) + NADPH ⇌ GDP-beta-L-fucose(2-) + NADP(+) in the intracellular. GDP-L-fucose:NADP+ 4-oxidoreductase (3,5-epimerizing) (EC 1.1.1.271), encoded by SGRA_3599.
- H(+) + UDP-N-acetyl-3-O-(1-carboxylatovinyl)-alpha-D-glucosamine + NADPH ⇌ NADP(+) + UDP-N-acetyl-alpha-D-muramate in the intracellular. UDP-N-acetylmuramate:NADP+ oxidoreductase (EC 1.1.1.158), encoded by SGRA_2165.
- H(+) + NADH(2-) + UDP-N-acetyl-3-O-(1-carboxylatovinyl)-alpha-D-glucosamine ⇌ UDP-N-acetyl-alpha-D-muramate + NAD(+) in the intracellular. UDP-N-acetylmuramate:NADP+ oxidoreductase (EC 1.1.1.158), encoded by SGRA_2165.
- H2O + UDP-D-glucose(2-) + 2 NAD(+) ⇌ 3 H(+) + 2 NADH(2-) + UDP-alpha-D-glucuronate(3-) in the intracellular. UDP-glucose:NAD+ 6-oxidoreductase (EC 1.1.1.22), encoded by SGRA_1727.
- H2O + 2 NAD(+) + UDP-N-acetyl-alpha-D-galactosamine ⇌ 2 H(+) + H(+) + 2 NADH(2-) + UDP-N-2-acetamido-2-deoxy-alpha-D-glucuronate in the intracellular. R06894 (EC 1.1.1.-), encoded by SGRA_3991.
- H2O + GDP-4-dehydro-6-deoxy-alpha-D-mannose(2-) ⇌ GDP-alpha-D-mannose in the intracellular. GDP-mannose 4,6-hydro-lyase (GDP-4-dehydro-6-deoxy-D-mannose-forming) (EC 4.2.1.47), encoded by SGRA_3600.
- UDP-D-glucose(2-) ⇌ UDP-alpha-D-galactose in the intracellular. UDP-glucose 4-epimerase (EC 5.1.3.2), encoded by SGRA_2206.
- UDP-N-acetyl-alpha-D-glucosamine(2-) ⇌ UDP-N-acetyl-alpha-D-galactosamine in the intracellular. UDP-N-acetyl-D-glucosamine 4-epimerase (EC 5.1.3.2, 5.1.3.7), encoded by SGRA_1906.
- UDP-N-acetyl-alpha-D-glucosamine(2-) + phosphoenolpyruvate ⇌ UDP-N-acetyl-3-O-(1-carboxylatovinyl)-alpha-D-glucosamine + phosphate in the intracellular. Phosphoenolpyruvate:UDP-N-acetyl-D-glucosamine 1-carboxyvinyl-transferase (EC 2.5.1.7), encoded by SGRA_3567.
- H(+) + CoA + UDP-2,3-diacetamido-2,3-dideoxy-alpha-D-glucuronate ⇌ acetyl-CoA(4-) + UDP-2-acetamido-3-amino-2,3-dideoxy-alpha-D-glucuronate in the intracellular. acetyl-CoA:UDP-2-acetamido-3-amino-2,3-dideoxy-alpha-D-glucuronate 3-N-acetyltransferase (EC 2.3.1.201, 2.3.1.-), encoded by SGRA_0090.
- beta-D-fructofuranose 6-phosphate(2-) ⇌ alpha-D-glucose 6-phosphate(2-) in the intracellular. alpha-D-Glucose 6-phosphate ketol-isomerase (EC 5.3.1.9), encoded by SGRA_3386.
- L-glutamine zwitterion + beta-D-fructofuranose 6-phosphate(2-) ⇌ 2-ammonio-2-deoxy-D-glucopyranose 6-phosphate(1-) + L-glutamate in the intracellular. L-glutamine:D-fructose-6-phosphate isomerase (deaminating) (EC 2.6.1.16), encoded by SGRA_2292 or SGRA_3962.
- H2O + 2-ammonio-2-deoxy-D-glucopyranose 6-phosphate(1-) ⇌ NH4(+) + beta-D-fructofuranose 6-phosphate(2-) in the intracellular. D-glucosamine-6-phosphate aminohydrolase (ketol isomerizing) (EC 3.5.99.6), encoded by SGRA_3962 or SGRA_2292.

Subsystem: Amino sugar and nucleotide sugar metabolism